Fatty acid elongation (odd-chain) in Homo sapiens
Subsystem of blankName (saracardoso/Metabolic_Models), a genome-scale metabolic model of Homo sapiens. It holds 12 reactions and 15 genes.

reaction | equation | compartment | EC | gene rule | PMID
MAR02259 | H+ + heptadecanoyl-CoA + malonyl-CoA => 3-oxononadecanoyl-CoA + CO2 + CoA | cytosol | 2.3.1.199 | ELOVL5 or ELOVL1 or ELOVL4 or ELOVL3 or ELOVL7 or ELOVL6 or ELOVL2 | 10479480
MAR02260 | 3-oxononadecanoyl-CoA + H+ + NADPH => 3-hydroxynonadecanoyl-CoA + NADP+ | cytosol | 1.1.1.330 | HSD17B12 | 10479480
MAR02261 | 3-hydroxynonadecanoyl-CoA => (2E)-nonadecenoyl-CoA + H2O | cytosol | 4.2.1.134 | HACD3 or HIGD2A or HACD1 or HACD4 or HACD2 | 10479480
MAR02262 | (2E)-nonadecenoyl-CoA + H+ + NADPH => NADP+ + nonadecanoyl-CoA | cytosol | 1.3.1.93 | TECR or TECRL | 10479480
MAR02263 | H+ + malonyl-CoA + nonadecanoyl-CoA => 3-oxoheneicosanoyl-CoA + CO2 + CoA | cytosol | 2.3.1.199 | ELOVL5 or ELOVL1 or ELOVL4 or ELOVL3 or ELOVL7 or ELOVL6 or ELOVL2 | 10479480
MAR02264 | 3-oxoheneicosanoyl-CoA + H+ + NADPH => 3-hydroxyheneicosanoyl-CoA + NADP+ | cytosol | 1.1.1.330 | HSD17B12 | 10479480
MAR02265 | 3-hydroxyheneicosanoyl-CoA => (2E)-heneicosenoyl-CoA + H2O | cytosol | 4.2.1.134 | HACD3 or HIGD2A or HACD1 or HACD4 or HACD2 | 10479480
MAR02266 | (2E)-heneicosenoyl-CoA + H+ + NADPH => heneicosanoyl-CoA + NADP+ | cytosol | 1.3.1.93 | TECR or TECRL | 10479480
MAR02267 | H+ + heneicosanoyl-CoA + malonyl-CoA => 3-oxotricosanoyl-CoA + CO2 + CoA | cytosol | 2.3.1.199 | ELOVL5 or ELOVL1 or ELOVL4 or ELOVL3 or ELOVL7 or ELOVL6 or ELOVL2 | 10479480
MAR02268 | 3-oxotricosanoyl-CoA + H+ + NADPH => 3-hydroxytricosanoyl-CoA + NADP+ | cytosol | 1.1.1.330 | HSD17B12 | 10479480
MAR02269 | 3-hydroxytricosanoyl-CoA => (2E)-tricosenoyl-CoA + H2O | cytosol | 4.2.1.134 | HACD3 or HIGD2A or HACD1 or HACD4 or HACD2 | 10479480
MAR02270 | (2E)-tricosenoyl-CoA + H+ + NADPH => NADP+ + tricosanoyl-CoA | cytosol | 1.3.1.93 | TECR | 10479480

Genes: ELOVL5, ELOVL1, ELOVL4, ELOVL3, ELOVL7, ELOVL6, ELOVL2, HSD17B12, HACD3, HIGD2A, HACD1, HACD4, HACD2, TECR, TECRL